Glutathione metabolism - Oryza sativa japonica (Japanese rice) (RAPDB)
KEGG pathway dosa00480
Organism: Oryza sativa japonica (Japanese rice) (RAPDB) (Eukaryotes > Plants > Monocots > Grass family)
Projected from a reference pathway through KEGG orthologs, so not all of it need apply to this organism.
Class: Metabolism > Metabolism of other amino acids

## Glutathione biosynthesis, glutamate => glutathione (module M00118, complete in this genome)
1) L-Glutamate => gamma-L-Glutamyl-L-cysteine. ATP + L-Glutamate + L-Cysteine <=> ADP + Orthophosphate + gamma-L-Glutamyl-L-cysteine (R00894, EC 6.3.2.2). Catalysed by glutamate---cysteine ligase: (RAP-DB) Os05g0129000 (Os05g0129000).
2) gamma-L-Glutamyl-L-cysteine => Glutathione. ATP + gamma-L-Glutamyl-L-cysteine + Glycine <=> ADP + Orthophosphate + Glutathione (R00497, EC 6.3.2.3). Catalysed by glutathione synthase: (RAP-DB) Os11g0642800 (Os11g0642800).

## Further reactions
  gamma-L-Glutamyl-L-cysteine => L-Cysteine + 5-Oxoproline. gamma-L-Glutamyl-L-cysteine <=> 5-Oxoproline + L-Cysteine (R02743, EC 4.3.2.9). Catalysed by gamma-glutamylcyclotransferase, plant: (RAP-DB) Os02g0465900 (Os02g0465900), (RAP-DB) Os04g0448600 (Os04g0448600).
  NADPH + Glutathione disulfide => NADP+ + Glutathione. 2 Glutathione + NADP+ <=> Glutathione disulfide + NADPH + H+ (R00115, EC 1.8.1.7). Catalysed by glutathione reductase (NADPH): (RAP-DB) Os02g0813500 (Os02g0813500), (RAP-DB) Os03g0163300 (Os03g0163300), Os10g0415112, (RAP-DB) Os10g0415300 (Os10g0415300).
  Glutathione => Glutathione disulfide. Hydrogen peroxide + 2 Glutathione <=> Glutathione disulfide + 2 H2O (R00274, EC 1.11.1.9). Catalysed by glutathione peroxidase: (RAP-DB) Os02g0664000 (Os02g0664000), (RAP-DB) Os03g0358100 (Os03g0358100), (RAP-DB) Os04g0556300 (Os04g0556300), (RAP-DB) Os11g0284900 (Os11g0284900).
  Glutathione => Cys-Gly + L-Glutamate. Glutathione + H2O <=> Cys-Gly + L-Glutamate (R00494, EC 3.4.19.13). Catalysed by gamma-glutamyltranspeptidase / glutathione hydrolase / leukotriene-C4 hydrolase: Os01g0151400, (RAP-DB) Os01g0151500 (Os01g0151500).
  Cys-Gly => Glycine + L-Cysteine. Cys-Gly + H2O <=> L-Cysteine + Glycine (R00899, EC 3.4.11.1). Catalysed by leucyl aminopeptidase: (RAP-DB) Os12g0434400 (Os12g0434400).
  Glutathione <=> Glutathione disulfide. Dehydroascorbate + 2 Glutathione <=> Glutathione disulfide + Ascorbate (R01108, EC 1.8.5.1). Catalysed by glutathione dehydrogenase/transferase: (RAP-DB) Os05g0116100 (Os05g0116100), (RAP-DB) Os06g0232600 (Os06g0232600).
  Glutathione + L-Amino acid => (5-L-Glutamyl)-L-amino acid + Cys-Gly. Glutathione + L-Amino acid <=> Cys-Gly + (5-L-Glutamyl)-L-amino acid (R01262, EC 2.3.2.2). Catalysed by gamma-glutamyltranspeptidase / glutathione hydrolase / leukotriene-C4 hydrolase: Os01g0151400, (RAP-DB) Os01g0151500.
  (5-L-Glutamyl)-L-amino acid <=> 5-Oxoproline + L-Amino acid (R03749, EC 4.3.2.9). Catalysed by gamma-glutamylcyclotransferase, plant: (RAP-DB) Os02g0465900, (RAP-DB) Os04g0448600.
  RX + Glutathione => R-S-Glutathione. RX + Glutathione <=> Halide + R-S-Glutathione (R03522, EC 2.5.1.18). Catalysed by glutathione S-transferase: (RAP-DB) Os01g0353400 (Os01g0353400), (RAP-DB) Os01g0369700 (Os01g0369700), (RAP-DB) Os01g0370200 (Os01g0370200), Os01g0370600, (RAP-DB) Os01g0371200 (Os01g0371200), (RAP-DB) Os01g0371400 (Os01g0371400), (RAP-DB) Os01g0371500 (Os01g0371500), (RAP-DB) Os01g0372400 (Os01g0372400), (RAP-DB) Os01g0374000 (Os01g0374000), (RAP-DB) Os01g0558100 (Os01g0558100), (RAP-DB) Os01g0692000 (Os01g0692000), (RAP-DB) Os01g0692100 (Os01g0692100), (RAP-DB) Os01g0764000 (Os01g0764000), (RAP-DB) Os01g0933900 (Os01g0933900), (RAP-DB) Os01g0949700 (Os01g0949700), (RAP-DB) Os01g0949800 (Os01g0949800), Os01g0949850, Os01g0949900, (RAP-DB) Os01g0950000 (Os01g0950000), Os01g0950300, (RAP-DB) Os03g0134900 (Os03g0134900), (RAP-DB) Os03g0135100 (Os03g0135100), (RAP-DB) Os03g0135200 (Os03g0135200), (RAP-DB) Os03g0135300 (Os03g0135300), (RAP-DB) Os03g0283000 (Os03g0283000), (RAP-DB) Os03g0283100 (Os03g0283100), (RAP-DB) Os03g0283200 (Os03g0283200), (RAP-DB) Os03g0595600 (Os03g0595600), (RAP-DB) Os03g0643700 (Os03g0643700), (RAP-DB) Os03g0709000 (Os03g0709000), (RAP-DB) Os03g0785900 (Os03g0785900), (RAP-DB) Os05g0148900 (Os05g0148900), (RAP-DB) Os07g0152700 (Os07g0152700), (RAP-DB) Os07g0168300 (Os07g0168300), (RAP-DB) Os07g0468100 (Os07g0468100), (RAP-DB) Os09g0367700 (Os09g0367700), (RAP-DB) Os09g0467200 (Os09g0467200), Os10g0365300, Os10g0368100, (RAP-DB) Os10g0395400 (Os10g0395400), (RAP-DB) Os10g0481300 (Os10g0481300), (RAP-DB) Os10g0525400 (Os10g0525400), (RAP-DB) Os10g0525500 (Os10g0525500), Os10g0525600, (RAP-DB) Os10g0525800 (Os10g0525800), (RAP-DB) Os10g0527400 (Os10g0527400), (RAP-DB) Os10g0527601 (Os10g0527601), (RAP-DB) Os10g0527800 (Os10g0527800), (RAP-DB) Os10g0528100 (Os10g0528100), (RAP-DB) Os10g0528200 (Os10g0528200), (RAP-DB) Os10g0528300 (Os10g0528300), (RAP-DB) Os10g0528400 (Os10g0528400), (RAP-DB) Os10g0528900 (Os10g0528900), (RAP-DB) Os10g0529300 (Os10g0529300), (RAP-DB) Os10g0529700 (Os10g0529700), (RAP-DB) Os10g0529800 (Os10g0529800), Os10g0529900, Os10g0530000, (RAP-DB) Os10g0530200 (Os10g0530200), Os10g0530300, (RAP-DB) Os10g0530400 (Os10g0530400), (RAP-DB) Os10g0530500 (Os10g0530500), (RAP-DB) Os10g0530600 (Os10g0530600), Os10g0530700, (RAP-DB) Os10g0530900 (Os10g0530900), (RAP-DB) Os10g0531400 (Os10g0531400), (RAP-DB) Os10g0543800 (Os10g0543800), (RAP-DB) Os11g0588300 (Os11g0588300); glutathione dehydrogenase/transferase: (RAP-DB) Os05g0116100, (RAP-DB) Os06g0232600.
  R-S-Glutathione => R-S-Cysteinylglycine + L-Glutamate. R-S-Glutathione + H2O <=> R-S-Cysteinylglycine + L-Glutamate (R03916, EC 2.3.2.2). Catalysed by gamma-glutamyltranspeptidase / glutathione hydrolase / leukotriene-C4 hydrolase: Os01g0151400, (RAP-DB) Os01g0151500.
  R-S-Cysteinylglycine => S-Substituted L-cysteine + Glycine. R-S-Cysteinylglycine + H2O <=> S-Substituted L-cysteine + Glycine (R04951, EC 3.4.11.1). Catalysed by leucyl aminopeptidase: (RAP-DB) Os12g0434400.
  Glutathione => Glutathione disulfide. 2 Glutathione + ROOH <=> Glutathione disulfide + H2O + ROH (R12578, EC 1.11.1.27). Catalysed by peroxiredoxin 6: Os07g0638300, Os07g0638400.
  Tryparedoxin => Tryparedoxin disulfide. 2'-Deoxyribonucleoside diphosphate + Tryparedoxin disulfide + H2O <=> Ribonucleoside diphosphate + Tryparedoxin (R08363, EC 1.17.4.1). Catalysed by ribonucleoside-diphosphate reductase subunit M1: Os06g0168600; ribonucleoside-diphosphate reductase subunit M2: Os06g0127900.
  Trypanothione => Trypanothione disulfide. 2'-Deoxyribonucleoside diphosphate + Trypanothione disulfide + H2O <=> Ribonucleoside diphosphate + Trypanothione (R08364, EC 1.17.4.1). Catalysed by ribonucleoside-diphosphate reductase subunit M1: Os06g0168600; ribonucleoside-diphosphate reductase subunit M2: Os06g0127900.
  NADP+ => NADPH. Isocitrate + NADP+ <=> 2-Oxoglutarate + CO2 + NADPH + H+ (R00267, EC 1.1.1.42). Catalysed by isocitrate dehydrogenase: (RAP-DB) Os01g0248400 (Os01g0248400), (RAP-DB) Os01g0654500 (Os01g0654500), (RAP-DB) Os04g0508200 (Os04g0508200), (RAP-DB) Os05g0573200 (Os05g0573200).
  NADP+ => NADPH. 6-Phospho-D-gluconate + NADP+ <=> D-Ribulose 5-phosphate + CO2 + NADPH + H+ (R01528, EC 1.1.1.44). Catalysed by 6-phosphogluconate dehydrogenase: Os06g0111500, Os11g0484500.
  NADP+ => NADPH. beta-D-Glucose 6-phosphate + NADP+ <=> D-Glucono-1,5-lactone 6-phosphate + NADPH + H+ (R02736, EC 1.1.1.363, 1.1.1.49). Catalysed by glucose-6-phosphate 1-dehydrogenase: Os02g0600400, Os03g0318500, Os03g0412800, Os04g0485300, Os07g0406300.
  Ascorbate => Dehydroascorbate. Ascorbate + Hydrogen peroxide <=> Dehydroascorbate + 2 H2O (R00644, EC 1.11.1.11). Catalysed by L-ascorbate peroxidase: (RAP-DB) Os02g0553200 (Os02g0553200), (RAP-DB) Os03g0285700 (Os03g0285700), (RAP-DB) Os04g0223300 (Os04g0223300), (RAP-DB) Os04g0434800 (Os04g0434800), (RAP-DB) Os07g0694700 (Os07g0694700), (RAP-DB) Os08g0549100 (Os08g0549100), (RAP-DB) Os12g0178100 (Os12g0178100), (RAP-DB) Os12g0178200 (Os12g0178200).
  L-Ornithine => Putrescine. L-Ornithine <=> Putrescine + CO2 (R00670, EC 4.1.1.17). Catalysed by ornithine decarboxylase: (RAP-DB) Os02g0482400 (Os02g0482400), Os04g0136500, (RAP-DB) Os09g0543400 (Os09g0543400).
  Putrescine => Spermidine. S-Adenosylmethioninamine + Putrescine <=> 5'-Methylthioadenosine + Spermidine (R01920, EC 2.5.1.16). Catalysed by spermidine synthase: Os02g0254700, (RAP-DB) Os06g0528600 (Os06g0528600), (RAP-DB) Os07g0408700 (Os07g0408700).
  Cadaverine => Aminopropylcadaverine. S-Adenosylmethioninamine + Cadaverine <=> 5'-Methylthioadenosine + Aminopropylcadaverine (R08359, EC 2.5.1.16). Catalysed by spermidine synthase: Os02g0254700, (RAP-DB) Os06g0528600, (RAP-DB) Os07g0408700.

## Compounds on the reference map, across all species
NADPH; NADP+; Acetyl-CoA; L-Glutamate; Glycine; Glutathione; Ascorbate; L-Ornithine; L-Cysteine; Glutathione disulfide; Putrescine; L-Amino acid; Spermidine; gamma-L-Glutamyl-L-cysteine; Spermine; RX; Cys-Gly; Cadaverine; 5-Oxoproline; Trypanothione; R-S-Glutathione; Trypanothione disulfide; Bis-gamma-glutamylcystine; (5-L-Glutamyl)-L-amino acid; Dehydroascorbate; S-Substituted L-cysteine; S-Substituted N-acetyl-L-cysteine; R-S-Cysteinylglycine; Glutathionylspermidine; Glutathionylspermine; Bis(glutathionyl)spermine; Bis(glutathionyl)spermine disulfide; Aminopropylcadaverine; Glutathionylaminopropylcadaverine; Homotrypanothione; Homotrypanothione disulfide; Tryparedoxin; Tryparedoxin disulfide

## Modules complete in this genome
  Glutathione biosynthesis, glutamate => glutathione (M00118)

## Related pathways
  Arginine biosynthesis; Alanine, aspartate and glutamate metabolism; Cysteine and methionine metabolism; Taurine and hypotaurine metabolism; Cyanoamino acid metabolism

## References
  Josch C et al. Identification of cytosolic leucyl aminopeptidase (EC 3.4.11.1) as the major cysteinylglycine-hydrolysing activity in rat liver. Biol Chem 384:213-8 (2003) doi:10.1515/BC.2003.023
  Chu L et al. A 52-kDa leucyl aminopeptidase from treponema denticola is a cysteinylglycinase that mediates the second step of glutathione metabolism. J Biol Chem 283:19351-8 (2008) doi:10.1074/jbc.M801034200
  Cappiello M et al. New role for leucyl aminopeptidase in glutathione turnover. Biochem J 378:35-44 (2004) doi:10.1042/BJ20031336
  Suzuki H et al. Aminopeptidases A, B, and N and dipeptidase D are the four cysteinylglycinases of Escherichia coli K-12. J Bacteriol 183:1489-90 (2001) doi:10.1128/JB.183.4.1489-1490.2001
  Oza SL et al. Trypanothione biosynthesis in Leishmania major. Mol Biochem Parasitol 139:107-16 (2005) doi:10.1016/j.molbiopara.2004.10.004
  Oza SL et al. Characterization of recombinant glutathionylspermidine synthetase/amidase from Crithidia fasciculata. Biochem J 364:679-86 (2002) doi:10.1042/BJ20011370
  Tetaud E et al. Cloning and characterization of the two enzymes responsible for trypanothione biosynthesis in Crithidia fasciculata. J Biol Chem 273:19383-90 (1998) PMID:9677355
  Ariyanayagam MR et al. Bis(glutathionyl)spermine and other novel trypanothione analogues in Trypanosoma cruzi. J Biol Chem 278:27612-9 (2003) doi:10.1074/jbc.M302750200
  Oza SL et al. Properties of trypanothione synthetase from Trypanosoma brucei. Mol Biochem Parasitol 131:25-33 (2003) doi:10.1016/S0166-6851(03)00176-2
  Oza SL et al. A single enzyme catalyses formation of Trypanothione from glutathione and spermidine in Trypanosoma cruzi. J Biol Chem 277:35853-61 (2002) doi:10.1074/jbc.M204403200
  Comini M et al. Trypanothione synthesis in crithidia revisited. J Biol Chem 280:6850-60 (2005) doi:10.1074/jbc.M404486200
  Hunter KJ et al. Identification and biosynthesis of N1,N9-bis(glutathionyl)aminopropylcadaverine (homotrypanothione) in Trypanosoma cruzi. Eur J Biochem 226:1019-27 (1994) PMID:7813456
  Krauth-Siegel RL et al. The parasite-specific trypanothione metabolism of trypanosoma and leishmania. Biol Chem 384:539-49 (2003) doi:10.1515/BC.2003.062
  Krauth-Siegel RL and Comini MA. Redox control in trypanosomatids, parasitic protozoa with trypanothione-based thiol metabolism. Biochim Biophys Acta 1780:1236-48 (2008) doi:10.1016/j.bbagen.2008.03.006
  Krauth-Siegel RL and Ludemann H. Reduction of dehydroascorbate by trypanothione. Mol Biochem Parasitol 80:203-8 (1996) PMID:8892297
  Dormeyer M et al. Trypanothione-dependent synthesis of deoxyribonucleotides by Trypanosoma brucei ribonucleotide reductase. J Biol Chem 276:10602-6 (2001) doi:10.1074/jbc.M010352200
  Schmidt H and Krauth-Siegel RL. Functional and physicochemical characterization of the thioredoxin system in Trypanosoma brucei. J Biol Chem 278:46329-36 (2003) doi:10.1074/jbc.M305338200
  Tetaud E and Fairlamb AH. Cloning, expression and reconstitution of the trypanothione-dependent peroxidase system of Crithidia fasciculata. Mol Biochem Parasitol 96:111-23 (1998) PMID:9851611
  Castro H et al. Complementary antioxidant defense by cytoplasmic and mitochondrial peroxiredoxins in Leishmania infantum. Free Radic Biol Med 33:1552-62 (2002) doi:10.1016/S0891-5849(02)01089-4
  Wilkinson SR et al. Distinct mitochondrial and cytosolic enzymes mediate trypanothione-dependent peroxide metabolism in Trypanosoma cruzi. J Biol Chem 275:8220-5 (2000) doi:10.1074/jbc.275.11.8220
  Konig J and Fairlamb AH. A comparative study of type I and type II tryparedoxin peroxidases in Leishmania major. FEBS J 274:5643-58 (2007) doi:10.1111/j.1742-4658.2007.06087.x
  Hillebrand H et al. A second class of peroxidases linked to the trypanothione metabolism. J Biol Chem 278:6809-15 (2003) doi:10.1074/jbc.M210392200
  Soksawatmaekhin W et al. Excretion and uptake of cadaverine by CadB and its physiological functions in Escherichia coli. Mol Microbiol 51:1401-12 (2004) doi:10.1046/j.1365-2958.2003.03913.x
  Pegg AE et al. Specificity of mammalian spermidine synthase and spermine synthase. Biochem J 197:315-20 (1981) PMID:6798961
